Galactose metabolism in Lactobacillus jensenii
Subsystem of Lactobacillus jensenii IM18-1 (Tjmoutinho/Lactobacillus), a genome-scale metabolic model of Lactobacillus jensenii. It holds 10 reactions and 13 genes.
The model file names no subsystems; reactions are grouped by the subsystem or pathway that their identifiers have in BiGG, VMH, KEGG or MetaCyc, so a group may be only a fragment of its pathway.

1. UTP:D-Tagatose 6-phosphate 1-phosphotransferase, EC 2.7.1.11
   UTP + D-Tagatose 6-phosphate <=> UDP + H+ + D-Tagatose 1,6-biphosphate  (cytosol)
   Genes: 1434653_._3_._peg_._1565 or 1434653_._3_._peg_._1566

2. CTP:D-Tagatose 6-phosphate 1-phosphotransferase, EC 2.7.1.11
   CTP + D-Tagatose 6-phosphate <=> H+ + CDP + D-Tagatose 1,6-biphosphate  (cytosol)
   Genes: 1434653_._3_._peg_._1565 or 1434653_._3_._peg_._1566

3. ATP:D-tagatose-6-phosphate 1-phosphotransferase, EC 2.7.1.11, 2.7.1.144, 2.7.1.56
   ATP + D-Tagatose 6-phosphate <=> ADP + H+ + D-Tagatose 1,6-biphosphate  (cytosol)
   Genes: 1434653_._3_._peg_._1513 or 1434653_._3_._peg_._1255 or (1434653_._3_._peg_._1565 or 1434653_._3_._peg_._1566) or 1434653_._3_._peg_._1690

4. ITP:D-Tagatose 6-phosphate 1-phosphotransferase, EC 2.7.1.11
   ITP + D-Tagatose 6-phosphate <=> H+ + IDP + D-Tagatose 1,6-biphosphate  (cytosol)
   Genes: 1434653_._3_._peg_._1565 or 1434653_._3_._peg_._1566

5. UDPglucose 4-epimerase, EC 5.1.3.2
   UDP-glucose <=> UDP-galactose  (cytosol)
   Genes: 1434653_._3_._peg_._1542 or 1434653_._3_._peg_._1689

6. UDP-D-galactopyranose furanomutase, EC 5.4.99.9
   UDP-galactose <=> UDP-D-galacto-1,4-furanose  (cytosol)
   Genes: 1434653_._3_._peg_._446

7. UTP:alpha-D-galactose-1-phosphate uridylyltransferase, EC 2.7.7.10
   UTP + D-Galactose 1-phosphate <=> PPi + UDP-galactose  (cytosol)
   Genes: 1434653_._3_._peg_._159 or 1434653_._3_._peg_._1688 or 1434653_._3_._peg_._1725

8. sucrose glucohydrolase, EC 3.2.1.10, 3.2.1.20, 3.2.1.48
   H2O + Sucrose => D-Glucose + D-Fructose  (cytosol)
   Genes: 1434653_._3_._peg_._1022

9. Lactose 6-phosphate 6-phosphogalactohydrolase, EC 3.2.1.85
   H2O + Lactose-6-phosphate => beta-D-Glucose + 6-Phospho-D-galactose  (cytosol)
   Genes: 1434653_._3_._peg_._734

10. ATP:D-galactose 1-phosphotransferase, EC 2.7.1.6
   ATP + Galactose <=> ADP + H+ + D-Galactose 1-phosphate  (cytosol)
   Genes: 1434653_._3_._peg_._1690